Model Exported from COBRA Toolbox (emilpaulitz/PCM): MetaCyc:sulfate activation for sulfonation
Organism: Arabidopsis thaliana
7 reactions and 7 genes.

1. ATP sulfurylase (ATPSL_h_EXP_1), EC 2.7.7.4
   Adenosine 5-triphosphate + H+, proton + Sulfate + 7.06135 prot_Q43870 → Diphosphate, Pyrophosphate + Adenosine 5-phosphosulfate  (chloroplast)
   Genes: APS2 [At1g19920]

2. ATP:adenylylsulfate 3'-phosphotransferase (R00509_EXP_1), EC 2.7.1.25
   Adenosine 5-triphosphate + 3 H+, proton + Adenosine 5-phosphosulfate + 0.165483 prot_Q43295 → Adenosine 5-diphosphate + 3'-Phosphoadenylyl sulfate  (chloroplast)
   Genes: APK [At2g14750]
   Note: Imported from aragem model, gpr from Uniprot

3. ATP:adenylylsulfate 3'-phosphotransferase (R00509_EXP_2), EC 2.7.1.25
   Adenosine 5-triphosphate + 3 H+, proton + Adenosine 5-phosphosulfate + 0.17765 prot_O49196 → Adenosine 5-diphosphate + 3'-Phosphoadenylyl sulfate  (chloroplast)
   Genes: AKN2 [At4g39940]
   Note: Imported from aragem model, gpr from Uniprot

4. ATP:adenylylsulfate 3'-phosphotransferase (R00509_EXP_3), EC 2.7.1.25
   Adenosine 5-triphosphate + 3 H+, proton + Adenosine 5-phosphosulfate + 0.18925 prot_Q84JF0 → Adenosine 5-diphosphate + 3'-Phosphoadenylyl sulfate  (chloroplast)
   Genes: APK4 [At5g67520]
   Note: Imported from aragem model, gpr from Uniprot

5. ATP sulfurylase (ATPSL_h_EXP_2), EC 2.7.7.4
   Adenosine 5-triphosphate + H+, proton + Sulfate + 6.77449 prot_Q9LIK9 → Diphosphate, Pyrophosphate + Adenosine 5-phosphosulfate  (chloroplast)
   Genes: APS1 [At3g22890]

6. ATP sulfurylase (ATPSL_h_EXP_3), EC 2.7.7.4
   Adenosine 5-triphosphate + H+, proton + Sulfate + 6.84966 prot_O23324 → Diphosphate, Pyrophosphate + Adenosine 5-phosphosulfate  (chloroplast)
   Genes: APS3 [At4g14680]

7. ATP sulfurylase (ATPSL_h_EXP_4), EC 2.7.7.4
   Adenosine 5-triphosphate + H+, proton + Sulfate + 6.8623 prot_Q9S7D8 → Diphosphate, Pyrophosphate + Adenosine 5-phosphosulfate  (chloroplast)
   Genes: APS4 [At5g43780]

Genes: APS2, APS1, APS3, APS4, APK, AKN2, APK4